Cardiolipin Biosynthesis CL(10:0/13:0/i-18:0/i-21:0) (SMP0599241)

Organism: Rattus norvegicus
Category: Metabolite Pathway / Metabolic
Propagated by homology from SMP0177380

Description:
Cardiolipin (CL) is an important component of the inner mitochondrial membrane where it constitutes about 20% of the total lipid composition. It is essential for the optimal function of numerous enzymes that are involved in mitochondrial energy metabolism (Wikipedia). Cardiolipin biosynthesis occurs mainly in the mitochondria, but there also exists an alternative synthesis route for CDP-diacylglycerol that takes place in the endoplasmic reticulum. This second route may supplement this pathway. All membrane-localized enzymes are coloured dark green in the image. First, dihydroxyacetone phosphate (or glycerone phosphate) from glycolysis is used by the cytosolic enzyme glycerol-3-phosphate dehydrogenase [NAD(+)] to synthesize sn-glycerol 3-phosphate. Second, the mitochondrial outer membrane enzyme glycerol-3-phosphate acyltransferase esterifies an acyl-group to the sn-1 position of sn-glycerol 3-phosphate to form 1-acyl-sn-glycerol 3-phosphate (lysophosphatidic acid or LPA). Third, the enzyme 1-acyl-sn-glycerol-3-phosphate acyltransferase converts LPA into phosphatidic acid (PA or 1,2-diacyl-sn-glycerol 3-phosphate) by esterifying an acyl-group to the sn-2 position of the glycerol backbone. PA is then transferred to the inner mitochondrial membrane to continue cardiolipin synthesis. Fourth, magnesium-dependent phosphatidate cytidylyltransferase catalyzes the conversion of PA into CDP-diacylglycerol. Fifth, CDP-diacylglycerol--glycerol-3-phosphate 3-phosphatidyltransferase synthesizes phosphatidylglycerophosphate (PGP). Sixth, phosphatidylglycerophosphatase and protein-tyrosine phosphatase dephosphorylates PGP to form phosphatidylglycerol (PG). Last, cardiolipin synthase catalyzes the synthesis of cardiolipin by transferring a phosphatidyl group from a second CDP-diacylglycerol to PG. It requires a divalent metal cation cofactor.

References:
PMID 15057822, PMID 22673903, PMID 15489334, PMID 15632090